One subsystem of filtered-Reactions.tbl (DriesClose/Validation-PaRMMoSaHN), a genome-scale metabolic model of an organism or community that the file does not name: 19 reactions and 2 genes.

reaction | equation | compartment | EC | gene rule | PMID
Succinyl-CoA:acetyl-CoA C-acyltransferase | CoA + 3-Oxoadipyl-CoA => Acetyl-CoA + Succinyl-CoA | cytosol | 2.3.1.9, 2.3.1.16 | KDHFCO_04870 or KDHFCO_10185 | -
acetyl-CoA:propanoyl-CoA 2-C-acetyltransferase | Acetyl-CoA + Propionyl-CoA <=> CoA + 2-Methylacetoacetyl-CoA | cytosol | 2.3.1.9, 2.3.1.16 | KDHFCO_04870 or KDHFCO_10185 | -
butanoyl-CoA:acetyl-CoA C-butanoyltransferase | Acetyl-CoA + Butyryl-CoA <=> CoA + 3-Oxohexanoyl-CoA | cytosol | 2.3.1.9, 2.3.1.16 | KDHFCO_04870 or KDHFCO_10185 | -
Octanoyl-CoA:acetyl-CoA C-acyltransferase | Acetyl-CoA + Octanoyl-CoA <=> CoA + 3-Oxodecanoyl-CoA | cytosol | 2.3.1.9, 2.3.1.16 | KDHFCO_04870 or KDHFCO_10185 | -
myristoyl-CoA:acetylCoA C-myristoyltransferase | Acetyl-CoA + Myristoyl-CoA <=> CoA + 3-Oxopalmitoyl-CoA | cytosol | 2.3.1.9, 2.3.1.16 | KDHFCO_04870 or KDHFCO_10185 | -
Decanoyl-CoA:acetyl-CoA C-acyltransferase | Acetyl-CoA + Decanoyl-CoA <=> CoA + 3-Oxododecanoyl-CoA | cytosol | 2.3.1.9, 2.3.1.16 | KDHFCO_04870 or KDHFCO_10185 | -
Hexanoyl-CoA:acetyl-CoA C-acyltransferase | Acetyl-CoA + Hexanoyl-CoA <=> CoA + 3-Oxooctanoyl-CoA | cytosol | 2.3.1.9, 2.3.1.16 | KDHFCO_04870 or KDHFCO_10185 | -
rxn03796 | CoA + Benzoyl acetyl-CoA <=> H+ + Acetyl-CoA + Benzoyl-CoA | cytosol | 2.3.1.9, 2.3.1.16 | KDHFCO_04870 or KDHFCO_10185 | -
Acyl-CoA:acetyl-CoA C-acyltransferase | Acetyl-CoA + Acyl-CoA <=> CoA + 3-Oxoacyl-CoA | cytosol | 2.3.1.9, 2.3.1.16 | KDHFCO_04870 or KDHFCO_10185 | -
Lauroyl-CoA:acetyl-CoA C-acyltransferase | Acetyl-CoA + Lauroyl-CoA <=> CoA + 3-Oxotetradecanoyl-CoA | cytosol | 2.3.1.9, 2.3.1.16 | KDHFCO_04870 or KDHFCO_10185 | -
rxn07681 | Acetyl-CoA + OPC6-CoA <=> CoA + 3-Oxo-OPC8-CoA | cytosol | 2.3.1.9, 2.3.1.16 | KDHFCO_04870 or KDHFCO_10185 | -
rxn07685 | Acetyl-CoA + OPC4-CoA <=> CoA + 3-Oxo-OPC6-CoA | cytosol | 2.3.1.9, 2.3.1.16 | KDHFCO_04870 or KDHFCO_10185 | -
rxn07689 | Acetyl-CoA + (+)-7-Isojasmonic acid CoA <=> CoA + 3-Oxo-OPC4-CoA | cytosol | 2.3.1.9, 2.3.1.16 | KDHFCO_04870 or KDHFCO_10185 | -
rxn07727 | Acetyl-CoA + (4Z,7Z,10Z,13Z,16Z,19Z)-Docosahexaenoyl-CoA <=> CoA + (6Z,9Z,12Z,15Z,18Z,21Z)-3-Oxotetracosahexa-6,9,12,15,18,21-enoyl-CoA | cytosol | 2.3.1.9, 2.3.1.16 | KDHFCO_04870 or KDHFCO_10185 | -
rxn07743 | Acetyl-CoA + (4Z,7Z,10Z,13Z,16Z)-Docosapentaenoyl-CoA <=> CoA + (6Z,9Z,12Z,15Z,18Z)-3-Oxotetracosapenta-6,9,12,15,18-enoyl-CoA | cytosol | 2.3.1.9, 2.3.1.16 | KDHFCO_04870 or KDHFCO_10185 | -
7-methyl-3-oxo-6-octenoyl-CoA:acetyl-CoA C-acyltransferase | CoA + 7-Methyl-3-oxo-6-octenoyl-CoA <=> Acetyl-CoA + 5-Methylhex-4-enoyl-CoA | cytosol | 2.3.1.9, 2.3.1.16 | KDHFCO_04870 or KDHFCO_10185 | -
3-methylcrotonyl-CoA:acetyl-CoA C-acyltransferase | CoA + 5-Methyl-3-oxo-4-hexenoyl-CoA <=> H+ + Acetyl-CoA + Dimethylacryloyl-CoA | cytosol | 2.3.1.9, 2.3.1.16 | KDHFCO_04870 or KDHFCO_10185 | -
acetyl-CoA C-acyltransferase, putative / 3-ketoacyl-CoA thiolase, putative | CoA + 3alpha,7alpha-Dihydroxy-5beta-24-oxocholestanoyl-CoA => Propionyl-CoA + Chenodeoxyglycocholoyl-CoA | cytosol | 2.3.1.9, 2.3.1.16 | KDHFCO_04870 or KDHFCO_10185 | -
3-ketoacyl-CoA thiolase | CoA + 3-Oxostearoyl-CoA => H+ + Acetyl-CoA + Palmitoyl-CoA | cytosol | 2.3.1.9, 2.3.1.16 | KDHFCO_04870 or KDHFCO_10185 | -

Genes: KDHFCO_04870, KDHFCO_10185

Subsystem: valproate beta-oxidation